29349.0 (lanl/friendlyNets): D-Glutamine and D-glutamate metabolism
Organism: Alkalithermobacter paradoxus
3 reactions and 3 genes.
The model file names no subsystems; reactions are grouped by the subsystem or pathway that their identifiers have in BiGG, VMH, KEGG or MetaCyc, so a group may be only a fragment of its pathway.

reaction | equation | compartment | EC | gene rule | PMID
UDP-N-acetylmuramate:L-alanine ligase (ADP-forming) | UDP-MurNAc + ATP + L-Alanine => UDP-N-acetylmuramoyl-L-alanine + ADP + Phosphate + H+ | cytosol | 6.3.2.8 | WP_079413148.1 | -
UDP-N-acetylmuramoyl-L-alanine:D-glutamate ligase(ADP-forming) | D-Glutamate + ATP + UDP-N-acetylmuramoyl-L-alanine => ADP + Phosphate + H+ + UDP-N-acetylmuramoyl-L-alanyl-D-glutamate | cytosol | 6.3.2.9 | WP_079410201.1 | -
glutamate racemase | L-Glutamate <=> D-Glutamate | cytosol | 5.1.1.3 | WP_079413497.1 | -